Path2Models BMID000000141167: Inositol phosphate metabolism
Organism: Thermobifida fusca (strain YX)
7 reactions and 8 genes.
The model assigns no subsystems; reactions are grouped by the KEGG pathway of their KEGG reaction, so a group may be only a fragment of its pathway. Arrows are two-way because the pipeline did not curate directions.

reaction | equation | compartment | EC | gene rule | PMID
MNXR5115_i: D-glyceraldehyde-3-phosphate aldose-ketose-isomerase | glycerone phosphate <-> D-glyceraldehyde 3-phosphate | intracellular | 5.3.1.1 | tpiA or MetaCyc_GI42_2020_MONOMER | -
MNXR60386_i: 1D-myo-inositol-3-phosphate lyase (isomerizing) | beta-D-glucose 6-phosphate(2-) <-> 1D-myo-inositol 3-phosphate(2-) | intracellular | 5.5.1.4 | TFU_RS15445 or MetaCyc_GI42_3143_MONOMER | -
MNXR3546_i: 1D-myo-Inositol 3-phosphate phosphohydrolase | H2O + 1D-myo-inositol 3-phosphate(2-) <-> myo-inositol + phosphate | intracellular | 3.1.3.25 | TFU_RS06060 or TFU_RS09560 | -
MNXR3547_i: 1D-myo-Inositol 4-phosphate phosphohydrolase | H2O + 1D-myo-inositol 4-phosphate(2-) <-> myo-inositol + phosphate | intracellular | 3.1.3.25 | TFU_RS06060 or TFU_RS09560 | -
MNXR3542_i: 1D-myo-Inositol 1-phosphate phosphohydrolase | H2O + 1D-myo-inositol 1-phosphate(2-) <-> myo-inositol + phosphate | intracellular | 3.1.3.25 | TFU_RS06060 or TFU_RS09560 or MetaCyc_GI42_1947_MONOMER | -
MNXR3607_i: 3-Oxopropanoate:NAD+ oxidoreductase (decarboxylating, CoA-acetylating) | CoA + 3-oxopropanoate + NAD(+) <-> NADH(2-) + CO(2) + acetyl-CoA(4-) | intracellular | 1.2.1.-, 1.2.1.18, 1.2.1.27 | TFU_RS03435 | -
MNXR5704_i: 3-Oxopropanoate:NADP+ oxidoreductase (decarboxylating, CoA-acetylating) | CO(2) + acetyl-CoA(4-) + NADPH <-> CoA + 3-oxopropanoate + NADP(+) | intracellular | 1.2.1.-, 1.2.1.18 | TFU_RS03435 | -